Purine synthesis in Escherichia coli 96 0932
Subsystem of AGORA2 Escherichia coli 96 0932, a genome-scale metabolic model of Escherichia coli 96 0932, version 2.01. It holds 13 reactions and 13 genes.

reaction | equation | compartment | EC | gene rule | PMID
ADSL1r: adenylsuccinate lyase | N6-(1,2-Dicarboxyethyl)-AMP <=> AMP + Fumarate | cytosol | 4.3.2.2 | (EC960932_RS16890 or WP_000423729.1) or (WP_000423729.1 or EC960932_RS16890) | -
ADSL2r: adenylosuccinate lyase | (S)-2-[5-Amino-1-(5-phospho-D-ribosyl)imidazole-4-carboxamido]succinate <=> 5-Amino-1-(5-Phospho-D-ribosyl)imidazole-4-carboxamide + Fumarate | cytosol | 4.3.2.2 | (EC960932_RS16890 or WP_000423729.1) or (EC960932_RS16890 or WP_000423729.1) | -
AICART: Phosphoribosylaminoimidazolecarboxamide Formyltransferase | 10-Formyltetrahydrofolate + 5-Amino-1-(5-Phospho-D-ribosyl)imidazole-4-carboxamide <=> 5-Formamido-1-(5-phospho-D-ribosyl)imidazole-4-carboxamide + 5,6,7,8-Tetrahydrofolate | cytosol | 2.1.2.3 | 1005413.3.4966_12.peg | -
IMPC: IMP Cyclohydrolase | Water + IMP <=> 5-Formamido-1-(5-phospho-D-ribosyl)imidazole-4-carboxamide | cytosol | 2.1.2.3, 3.5.4.10 | 1005413.3.4966_12.peg | -
GLUPRT: Glutamine Phosphoribosyldiphosphate Amidotransferase | L-glutamine + Water + 5-Phospho-alpha-D-ribose 1-diphosphate => L-glutamate + Diphosphate + 5-Phospho-beta-D-ribosylamine | cytosol | 2.4.2.14 | 1005413.3.3144.peg | -
PRAGS: phosphoribosylglycinamide synthetase | ATP + Glycine + 5-Phospho-beta-D-ribosylamine => ADP + N1-(5-Phospho-D-ribosyl)glycinamide + proton + hydrogenphosphate | cytosol | 6.3.4.13 | 1005413.3.4965.peg | -
GARFTi: phosphoribosylglycinamide formyltransferase, irreversible | 10-Formyltetrahydrofolate + N1-(5-Phospho-D-ribosyl)glycinamide => N2-Formyl-N1-(5-phospho-D-ribosyl)glycinamide + proton + 5,6,7,8-Tetrahydrofolate | cytosol | 2.1.2.2 | 1005413.3.3321_3.peg | -
PRFGS: Phosphoribosylformylglycinamidine Synthase | ATP + N2-Formyl-N1-(5-phospho-D-ribosyl)glycinamide + L-glutamine + Water => ADP + 2-(Formamido)-N1-(5-phospho-D-ribosyl)acetamidine + L-glutamate + proton + hydrogenphosphate | cytosol | 6.3.5.3 | 1005413.3.3386_5_6.peg or 1005413.3.3386_5_6.peg | -
PRAIS: phosphoribosylaminoimidazole synthase | ATP + 2-(Formamido)-N1-(5-phospho-D-ribosyl)acetamidine => ADP + 5-amino-1-(5-phospho-D-ribosyl)imidazole + 2 proton + hydrogenphosphate | cytosol | 6.3.3.1 | 1005413.3.3320_8.peg | -
AIRC4: Phosphoribosylaminoimidazole carboxylase | 5-amino-1-(5-phospho-D-ribosyl)imidazole + ATP + Bicarbonate => 5-amino-1-(5-phospho-D-ribosyl)imidazole-4-carboxylate + ADP + proton + hydrogenphosphate | cytosol | 4.1.1.21 | 1005413.3.870_15.peg | -
PRASCSi: phosphoribosylaminoimidazolesuccinocarboxamide synthase | 5-amino-1-(5-phospho-D-ribosyl)imidazole-4-carboxylate + L-aspartate + ATP => (S)-2-[5-Amino-1-(5-phospho-D-ribosyl)imidazole-4-carboxamido]succinate + ADP + proton + hydrogenphosphate | cytosol | 6.3.2.6 | 1005413.3.3296_10.peg | -
GART: GAR transformylase-T | ATP + Formate + N1-(5-Phospho-D-ribosyl)glycinamide => ADP + N2-Formyl-N1-(5-phospho-D-ribosyl)glycinamide + proton + hydrogenphosphate | cytosol | 2.1.2.- | EC960932_RS12905 or WP_000173471.1 | -
INSK: Insosine Kinase | ATP + Inosine => ADP + proton + IMP | cytosol | 2.7.1.73 | EC960932_RS20715 | -